Cardiolipin Biosynthesis CL(8:0/10:0/i-12:0/20:0) (SMP0228346)

Organism: Homo sapiens
Category: Metabolite Pathway / Metabolic

Description
Cardiolipin (CL) is an important component of the inner mitochondrial membrane where it constitutes about 20% of the total lipid composition. It is essential for the optimal function of numerous enzymes that are involved in mitochondrial energy metabolism (Wikipedia). Cardiolipin biosynthesis occurs mainly in the mitochondria, but there also exists an alternative synthesis route for CDP-diacylglycerol that takes place in the endoplasmic reticulum. This second route may supplement this pathway. All membrane-localized enzymes are coloured dark green in the image. First, dihydroxyacetone phosphate (or glycerone phosphate) from glycolysis is used by the cytosolic enzyme glycerol-3-phosphate dehydrogenase [NAD(+)] to synthesize sn-glycerol 3-phosphate. Second, the mitochondrial outer membrane enzyme glycerol-3-phosphate acyltransferase esterifies an acyl-group to the sn-1 position of sn-glycerol 3-phosphate to form 1-acyl-sn-glycerol 3-phosphate (lysophosphatidic acid or LPA). Third, the enzyme 1-acyl-sn-glycerol-3-phosphate acyltransferase converts LPA into phosphatidic acid (PA or 1,2-diacyl-sn-glycerol 3-phosphate) by esterifying an acyl-group to the sn-2 position of the glycerol backbone. PA is then transferred to the inner mitochondrial membrane to continue cardiolipin synthesis. Fourth, magnesium-dependent phosphatidate cytidylyltransferase catalyzes the conversion of PA into CDP-diacylglycerol. Fifth, CDP-diacylglycerol--glycerol-3-phosphate 3-phosphatidyltransferase synthesizes phosphatidylglycerophosphate (PGP). Sixth, phosphatidylglycerophosphatase and protein-tyrosine phosphatase dephosphorylates PGP to form phosphatidylglycerol (PG). Last, cardiolipin synthase catalyzes the synthesis of cardiolipin by transferring a phosphatidyl group from a second CDP-diacylglycerol to PG. It requires a divalent metal cation cofactor.

Reactions among these elements
1. Dihydroxyacetone phosphate + NADH => Glycerol 3-phosphate + NAD; catalysed by Glycerol-3-phosphate dehydrogenase [NAD(+)], cytoplasmic (GPD1)
2. Octanoyl-CoA + Glycerol 3-phosphate => Coenzyme A + LysoPA(8:0/0:0); catalysed by Glycerol-3-phosphate acyltransferase (GPAM)

Proteins
Glycerol-3-phosphate dehydrogenase [NAD(+)], cytoplasmic (GPD1, P21695); 1-Acyl-sn-glycerol-3-phosphate acyltransferase epsilon (AGPAT5, Q9NUQ2); Phosphatidate cytidylyltransferase 2 (CDS2, O95674); CDP-diacylglycerol--glycerol-3-phosphate 3-phosphatidyltransferase, mitochondrial (PGS1, Q32NB8); Phosphatidylglycerophosphatase and protein-tyrosine phosphatase 1 (PTPMT1, Q8WUK0); Cardiolipin synthase (CRLS1, Q9UJA2); Glycerol-3-phosphate acyltransferase

Genes in the diagram
GPAM

Metabolites
Coenzyme A; Cytidine monophosphate; Cytidine triphosphate; Decanoyl-CoA; Dihydroxyacetone phosphate; Glycerol 3-phosphate; Hydrogen Ion; LysoPA(8:0/0:0); NAD; NADH; Octanoyl-CoA; PA(8:0/10:0); PG(16:0/16:0); Phosphate; Pyrophosphate; Water

References
PMID 16678169, PMID 21173190, PMID 22409430, PMID 16460752, PMID 24549054, PMID 7772607, PMID 14702039, PMID 17974005